Pathway: Caprolactam degradation - Serratia sp. HRI
KEGG pathway serh00930
Organism: Serratia sp. HRI (Prokaryotes > Bacteria > Enterobacteria > Serratia)
Projected from a reference pathway through KEGG orthologs, so not all of it need apply to this organism.
Only part of this genome's gene assignments is listed here.
Class: Metabolism > Xenobiotics biodegradation and metabolism

[Reactions]
  5-Carboxy-2-pentenoyl-CoA => (3S)-3-Hydroxyadipyl-CoA. 5-Carboxy-2-pentenoyl-CoA + H2O <=> (3S)-3-Hydroxyadipyl-CoA (R06942, EC 4.2.1.17). Catalysed by enoyl-CoA hydratase: GF111_22490; 3-hydroxyacyl-CoA dehydrogenase / enoyl-CoA hydratase / 3-hydroxybutyryl-CoA epimerase: fadJ (GF111_20280); 3-hydroxyacyl-CoA dehydrogenase / enoyl-CoA hydratase / 3-hydroxybutyryl-CoA epimerase / enoyl-CoA isomerase: fadB (GF111_11675).
  (3S)-3-Hydroxyadipyl-CoA => 3-Oxoadipyl-CoA. (3S)-3-Hydroxyadipyl-CoA + NAD+ <=> 3-Oxoadipyl-CoA + NADH + H+ (R06941, EC 1.1.1.35). Catalysed by 3-hydroxyacyl-CoA dehydrogenase / enoyl-CoA hydratase / 3-hydroxybutyryl-CoA epimerase: fadJ; 3-hydroxyacyl-CoA dehydrogenase / enoyl-CoA hydratase / 3-hydroxybutyryl-CoA epimerase / enoyl-CoA isomerase: fadB.
  Cyclohexyl isocyanide => N-Cyclohexylformamide. N-Cyclohexylformamide <=> Cyclohexyl isocyanide + H2O (R05771, EC 4.2.1.103). Catalysed by cyclohexyl-isocyanide hydratase: GF111_05885.
